reduced_model_S33 (LewisLabUCSD/iCHO3K): PORPHYRIN METABOLISM
Organism: an organism or community that the file does not name
15 reactions and 15 genes.

1. 5-Aminolevulinate mitochondrial transport
   5-amino-4-oxopentanoate [cytosol] ⇌ 5-amino-4-oxopentanoate [mitochondrion]
   Genes: Slc25a38

2. Fe(III) reduction (ascorbate)
   l-ascorbate + 2 iron (fe3+) → 2 H+ + dehydroascorbate + 2 iron (fe2+)  (extracellular space)
   Genes: LOC100767807

3. Heme oxygenase 1, EC 1.14.99.3
   5 H+ + 3 o2 + 3 NADPH + protoheme c34h30fen4o4 → 3 h2o + 3 NADP+ + carbon monoxide + biliverdin cytosol + iron (fe2+)  (cytosol)
   Genes: Hmox1 or Hmox2

4. Nad(p)h biliverdin reductase, EC 1.3.1.24
   H+ + NADPH + biliverdin cytosol → NADP+ + bilirubin cytosol  (cytosol)
   Genes: Blvrb or Blvra

5. Nadh biliverdin reductase, EC 1.3.1.24
   H+ + NADH + biliverdin cytosol → NAD+ + bilirubin cytosol  (cytosol)
   Genes: Blvrb or Blvra

6. porphobilinogen synthase, EC 4.2.1.24
   2 5-amino-4-oxopentanoate → H+ + 2 h2o + porphobilinogen  (cytosol)
   Genes: Alad

7. hydroxymethylbilane synthase, EC 2.5.1.61, 4.3.1.8
   h2o + 4 porphobilinogen → 4 ammonium + hydroxymethylbilane  (cytosol)
   Genes: Hmbs

8. uroporphyrinogen-III synthase, EC 4.2.1.75
   hydroxymethylbilane → h2o + uroporphyrinogen iii  (cytosol)
   Genes: Uros

9. uroporphyrinogen decarboxylase (uroporphyrinogen III), EC 4.1.1.37
   4 H+ + uroporphyrinogen iii → 4 co2 + coproporphyrinogen iii  (cytosol)
   Genes: Urod

10. coproporphyrinogen oxidase (O2 required), EC 1.3.3.3
   2 H+ + o2 + coproporphyrinogen iii → 2 h2o + 2 co2 + protoporphyrinogen ix  (cytosol)
   Genes: Cpox

11. GAUGE-R03222
   3 o2 + protoporphyrinogen ix ⇌ 3 hydrogen peroxide + protoporphyrin  (cytosol)
   Genes: Ppox

12. protoporphyrinogen IX mitochondrial transport
   protoporphyrinogen ix [cytosol] ⇌ protoporphyrinogen ix [mitochondrion]
   Genes: Tmem14c

13. protoporphyrinogen oxidase, mitochondrial, EC 1.3.3.4
   3 o2 + 2 protoporphyrinogen ix → 6 h2o + 2 protoporphyrin  (mitochondrion)
   Genes: Ppox

14. Ferrochelatase, mitochondrial, EC 4.99.1.1
   iron (fe2+) + protoporphyrin → 2 H+ + protoheme c34h30fen4o4  (mitochondrion)
   Genes: Fech

15. NADH:cob(III)alamine oxidoreductase, EC 1.16.1.3
   H+ + NADH + 2 aquacob(iii)alamin → 2 h2o + NAD+ + 2 cob ii alamin c62h88con13o14p  (cytosol)
   Genes: Mtrr